# Metabolic pathways - Purpureocillium takamizusanense (part 7 of 9)
KEGG pathway ptkz01100
Organism: Purpureocillium takamizusanense (Eukaryotes > Fungi > Ascomycetes > Sordariomycetes)
Derived from the reference map by orthology, which does not show that the pathway is active here.

Further reactions
  CMP <=> Cytidine. dCTP + Cytidine <=> dCDP + CMP (R02371). Catalysed by uridine kinase: URK1.
  CMP <=> Cytidine. dUTP + Cytidine <=> dUDP + CMP (R02372). Catalysed by uridine kinase: URK1.
  CTP <=> CDP. CTP + H2O <=> CDP + Orthophosphate (R00569, EC 3.6.1.5). Catalysed by Golgi apyrase: YND1.
  CDP <=> CMP. ATP + CMP <=> ADP + CDP (R00512, EC 2.7.4.14). Catalysed by UMP-CMP kinase: URA6.
  CDP <=> CMP. CDP + H2O <=> CMP + Orthophosphate (R00514, EC 3.6.1.5). Catalysed by Golgi apyrase: YND1.
  UTP <=> UDP. UTP + H2O <=> UDP + Orthophosphate (R00159, EC 3.6.1.5). Catalysed by Golgi apyrase: YND1.
  dUDP <=> dUMP. ATP + dUMP <=> ADP + dUDP (R02098, EC 2.7.4.9). Catalysed by dTMP kinase: CDC8.
  dUMP <=> dCMP. dCMP + H2O <=> dUMP + Ammonia (R01663, EC 3.5.4.12). Catalysed by dCMP deaminase: DCD1 (JDV02_006884).
  D-Proline <=> 1-Pyrroline-2-carboxylate. D-Proline + Oxygen <=> 1-Pyrroline-2-carboxylate + Hydrogen peroxide (R02894, EC 1.4.3.3). Catalysed by D-amino-acid oxidase: DAO1_1, IFG3_1, DAO1_2, IFG3_2, JDV02_008685, JDV02_010045.
  Cadaverine <=> 5-Aminopentanal. Cadaverine + H2O + Oxygen <=> 5-Aminopentanal + Ammonia + Hydrogen peroxide (R06740, EC 1.4.3.21). Catalysed by primary-amine oxidase: JDV02_000415, JDV02_002803, JDV02_010588, AMO1 (JDV02_010712).
  (S)-2,3,4,5-Tetrahydropyridine-2-carboxylate <=> L-Pipecolate. L-Pipecolate + Oxygen <=> (S)-2,3,4,5-Tetrahydropyridine-2-carboxylate + Hydrogen peroxide (R02204, EC 1.5.3.7). Catalysed by sarcosine oxidase / L-pipecolate oxidase: JDV02_000350, JDV02_004120, JDV02_005005, JDV02_008497, JDV02_009693.
  D-Serine <=> Pyruvate. D-Serine <=> Pyruvate + Ammonia (R00221, EC 4.3.1.18). Catalysed by D-serine ammonia-lyase: JDV02_008697.
  L-Serine <=> Dehydroalanine. L-Serine <=> Dehydroalanine + H2O (R00590, EC 4.3.1.17). Catalysed by L-serine/L-threonine ammonia-lyase: CHA1_1, CHA1_3.
  L-Serine <=> L-Cysteine. L-Serine + Hydrogen sulfide <=> L-Cysteine + H2O (R00891, EC 4.2.1.22). Catalysed by cystathionine beta-synthase: CYS4.
  L-Serine <=> 5,10-Methylenetetrahydromethanopterin. L-Serine + 5,6,7,8-Tetrahydromethanopterin <=> 5,10-Methylenetetrahydromethanopterin + Glycine + H2O (R09099, EC 2.1.2.1). Catalysed by glycine hydroxymethyltransferase: CBS2, SHM2.
  UDP-N-acetyl-alpha-D-glucosamine <=> Chitin. UDP-N-acetyl-alpha-D-glucosamine + Chitin <=> UDP + Chitin (R02335, EC 2.4.1.16). Catalysed by chitin synthase: CHS3_1 (JDV02_001723), JDV02_005597, CHS2_1 (JDV02_006509), CHS3_2 (JDV02_006809), CHS2_2 (JDV02_007199), JDV02_007977, JDV02_007978, JDV02_007991, JDV02_008786.
  Chitin <=> N-Acetyl-D-glucosamine. Chitin + H2O <=> N-Acetyl-D-glucosamine + Chitin (R01206, EC 3.2.1.14, 3.2.1.231). Catalysed by chitinase: CHI2_1 (JDV02_000296), JDV02_001337, JDV02_003625, CHT4_1 (JDV02_003892), JDV02_004961, CHT4_2 (JDV02_005902), CHT2_2 (JDV02_006512), CHT4_3 (JDV02_007014), CHI2_2 (JDV02_007216), JDV02_007425, CHT4_5 (JDV02_008154), CHI3 (JDV02_008800), JDV02_009420, CHT2_3 (JDV02_010407); exo-chitodextrinase (reducing end): JDV02_010624.
  Chitosan <=> D-Glucosaminide. Chitosan + H2O <=> D-Glucosaminide + Chitosan (R02833, EC 3.2.1.132). Catalysed by chitosanase: JDV02_003490, JDV02_010485.
  Chitin <=> Chitobiose. Chitin + H2O <=> Chitobiose + Chitin (R02334, EC 3.2.1.14). Catalysed by chitinase: CHI2_1, JDV02_001337, JDV02_003625, CHT4_1, JDV02_004961, CHT4_2, CHT2_2, CHT4_3, CHI2_2, JDV02_007425, CHT4_5, CHI3, JDV02_009420, CHT2_3.
  Chitobiose <=> N-Acetyl-D-glucosamine. Chitobiose + H2O <=> 2 N-Acetyl-D-glucosamine (R00022, EC 3.2.1.52). Catalysed by beta-N-acetylhexosaminidase: JDV02_004607, JDV02_008471; hexosaminidase: NAG2_1, HEX1, JDV02_009761, JDV02_010021.
  Uroporphyrinogen I <=> Coproporphyrinogen I. Uroporphyrinogen I <=> Coproporphyrinogen I + 4 CO2 (R04972, EC 4.1.1.37). Catalysed by uroporphyrinogen decarboxylase: HEM12.
  Heme <=> Cytochrome c. Cytochrome c <=> Apocytochrome c + Heme (R02480, EC 4.4.1.17). Catalysed by cytochrome c heme-lyase: CYT2 (JDV02_002492), CYC3 (JDV02_008581).
  Heme <=> Heme O. Heme + H2O + trans,trans-Farnesyl diphosphate <=> Heme O + Diphosphate (R07411, EC 2.5.1.141). Catalysed by heme o synthase: COX10 (JDV02_010591).
  Heme O <=> Heme A. Heme O + H2O + 2 Acceptor <=> Heme A + 2 Reduced acceptor (R07412, EC 1.17.99.9). Catalysed by heme a synthase: COX15 (JDV02_008426).
  L-Proline <=> Hydroxyproline. L-Proline + 2-Oxoglutarate + Oxygen <=> Hydroxyproline + Succinate + CO2 (R01252, EC 1.14.11.2). Catalysed by prolyl 4-hydroxylase: JDV02_000556, JDV02_006017.
  Hydroxyproline <=> L-1-Pyrroline-3-hydroxy-5-carboxylate. Hydroxyproline + NAD+ <=> L-1-Pyrroline-3-hydroxy-5-carboxylate + NADH + H+ (R03291, EC 1.5.1.2). Catalysed by pyrroline-5-carboxylate reductase: PRO3, JDV02_004117.
  Hydroxyproline <=> L-1-Pyrroline-3-hydroxy-5-carboxylate. Hydroxyproline + NADP+ <=> L-1-Pyrroline-3-hydroxy-5-carboxylate + NADPH + H+ (R03293, EC 1.5.1.2). Catalysed by pyrroline-5-carboxylate reductase: PRO3, JDV02_004117.
  alpha-D-Ribose 1-phosphate <=> D-Ribose 5-phosphate (R01057, EC 5.4.2.2). Catalysed by phosphoglucomutase: PGM2.
  UMP <=> UTP. UTP + H2O <=> UMP + Diphosphate (R00662, EC 3.6.1.-). Catalysed by nucleoside triphosphate pyrophosphatase: JDV02_009183.
  UMP <=> Uracil. UMP + Diphosphate <=> Uracil + 5-Phospho-alpha-D-ribose 1-diphosphate (R00966, EC 2.4.2.9). Catalysed by uracil phosphoribosyltransferase: JDV02_002903, FUR1 (JDV02_010230).
  UMP <=> Uridine. UTP + Uridine <=> UDP + UMP (R00967). Catalysed by uridine kinase: URK1.
  UMP <=> Uridine. GTP + Uridine <=> GDP + UMP (R00968, EC 2.7.1.48). Catalysed by uridine kinase: URK1.
  UMP <=> Uridine. ITP + Uridine <=> IDP + UMP (R00970). Catalysed by uridine kinase: URK1.
  UMP <=> Uridine. dGTP + Uridine <=> dGDP + UMP (R01880). Catalysed by uridine kinase: URK1.
  UMP <=> Uridine. dTTP + Uridine <=> dTDP + UMP (R02097). Catalysed by uridine kinase: URK1.
  UMP <=> Uridine. dCTP + Uridine <=> dCDP + UMP (R02327). Catalysed by uridine kinase: URK1.
  UMP <=> Uridine. dUTP + Uridine <=> dUDP + UMP (R02332). Catalysed by uridine kinase: URK1.
  Riboflavin <=> FMN. FMN + H2O <=> Riboflavin + Orthophosphate (R00548, EC 3.1.3.2). Catalysed by acid phosphatase: JDV02_006687, JDV02_007504; low molecular weight phosphotyrosine protein phosphatase: stp1.
  Thiamin diphosphate <=> Thiamin triphosphate. Thiamin diphosphate + ADP <=> Thiamin triphosphate + AMP (R11319, EC 2.7.4.3). Catalysed by adenylate kinase: ADK1.
  1-Phosphatidyl-D-myo-inositol <=> Inositol 1-phosphate. 1-Phosphatidyl-D-myo-inositol + H2O <=> Inositol 1-phosphate + 1,2-Diacyl-sn-glycerol (R03332, EC 3.1.4.11, 3.1.4.3, 4.6.1.13). Catalysed by phospholipase C: JDV02_001971, JDV02_005568, JDV02_008333, JDV02_009617; 1-phosphatidylinositol phosphodiesterase: JDV02_001315, JDV02_003069; phosphatidylinositol phospholipase C, delta: JDV02_003499, JDV02_005831, JDV02_009846.
  Inositol 1-phosphate <=> myo-Inositol. Inositol 1-phosphate + H2O <=> myo-Inositol + Orthophosphate (R01185, EC 3.1.3.25). Catalysed by myo-inositol-1(or 4)-monophosphatase: JDV02_003517, JDV02_007971.
  myo-Inositol <=> 2,4,6/3,5-Pentahydroxycyclohexanone. myo-Inositol + NAD+ <=> 2,4,6/3,5-Pentahydroxycyclohexanone + NADH + H+ (R01183, EC 1.1.1.18). Catalysed by myo-inositol 2-dehydrogenase / D-chiro-inositol 1-dehydrogenase: JDV02_001945, JDV02_008735.
  myo-Inositol + CDP-diacylglycerol <=> 1-Phosphatidyl-D-myo-inositol. CDP-diacylglycerol + myo-Inositol <=> CMP + 1-Phosphatidyl-D-myo-inositol (R01802, EC 2.7.8.11). Catalysed by CDP-diacylglycerol--inositol 3-phosphatidyltransferase: pis1 (JDV02_006144).
  1-Phosphatidyl-D-myo-inositol <=> 1-Phosphatidyl-1D-myo-inositol 3-phosphate. ATP + 1-Phosphatidyl-D-myo-inositol <=> ADP + 1-Phosphatidyl-1D-myo-inositol 3-phosphate (R03362, EC 2.7.1.137). Catalysed by phosphatidylinositol 3-kinase: VPS34 (JDV02_009892).
  1-Phosphatidyl-D-myo-inositol <=> 1-Phosphatidyl-1D-myo-inositol 4-phosphate. 1-Phosphatidyl-1D-myo-inositol 4-phosphate + H2O <=> 1-Phosphatidyl-D-myo-inositol + Orthophosphate (R11680, EC 3.1.3.-). Catalysed by phosphatidylinositol 4-phosphatase: SAC1 (JDV02_009256).
  1-Phosphatidyl-1D-myo-inositol 4-phosphate <=> 1-Phosphatidyl-D-myo-inositol 4,5-bisphosphate. 1-Phosphatidyl-D-myo-inositol 4,5-bisphosphate + H2O <=> 1-Phosphatidyl-1D-myo-inositol 4-phosphate + Orthophosphate (R04404, EC 3.1.3.36). Catalysed by inositol polyphosphate 5-phosphatase INPP5B/F: JDV02_004091; synaptojanin: syj1 (JDV02_001706).
  (GlcN)1 (Ino(acyl)-P)1 (Man)3 (EtN)1 (P)1 <=> (GlcN)1 (Ino(acyl)-P)1 (Man)4 (EtN)1 (P)1. Dolichyl phosphate D-mannose + G00149 <=> Dolichyl phosphate + G00140 (R07129, EC 2.4.1.-). Catalysed by GPI mannosyltransferase 4: SMP3 (JDV02_001037).
  (GlcN)1 (Ino(acyl)-P)1 (Man)4 (EtN)1 (P)1 <=> (GlcN)1 (Ino(acyl)-P)1 (Man)4 (EtN)2 (P)2. Phosphatidylethanolamine + G00140 <=> 1,2-Diacyl-sn-glycerol + G00141 (R05923, EC 2.7.-.-). Catalysed by GPI ethanolamine phosphate transferase 2/3 subunit F: GPI11; GPI ethanolamine phosphate transferase 3 subunit O: GPI13.
  (GlcN)1 (Ino(acyl)-P)1 (Man)4 (EtN)2 (P)2 <=> (GlcN)1 (Ino(acyl)-P)1 (Man)4 (EtN)3 (P)3. Phosphatidylethanolamine + G00141 <=> 1,2-Diacyl-sn-glycerol + G00151 (R05924, EC 2.7.-.-). Catalysed by GPI ethanolamine phosphate transferase 2/3 subunit F: GPI11; ethanolamine phosphate transferase 2 subunit G: LAS21.
  Menaquinone <=> Menaquinol. Menaquinone + H+ + NADH <=> Menaquinol + NAD+ (R02964, EC 1.6.5.2). Catalysed by NAD(P)H dehydrogenase (quinone): PST2_1 (JDV02_003295), PST2_2 (JDV02_009487).
  4-Hydroxybenzoate <=> Benzoate. Benzoate + [Reduced NADPH---hemoprotein reductase] + Oxygen <=> 4-Hydroxybenzoate + [Oxidized NADPH---hemoprotein reductase] + H2O (R01295, EC 1.14.14.92). Catalysed by benzoate 4-monooxygenase: JDV02_002467.
  2-Polyprenyl-6-methoxyphenol <=> 2-Polyprenyl-6-methoxy-1,4-benzoquinone. 2-Polyprenyl-6-methoxyphenol + Oxygen <=> 2-Polyprenyl-6-methoxy-1,4-benzoquinone + H2O (R08773, EC 1.14.13.-). Catalysed by 4-hydroxy-3-polyprenylbenzoate 5-hydroxylase / 2-methoxy-6-polyprenylphenol 4-hydroxylase: COQ6.
  2-Polyprenyl-6-methoxy-1,4-benzoquinone <=> 2-Polyprenyl-3-methyl-6-methoxy-1,4-benzoquinone. 2-Polyprenyl-6-methoxy-1,4-benzoquinone + S-Adenosyl-L-methionine <=> 2-Polyprenyl-3-methyl-6-methoxy-1,4-benzoquinone + S-Adenosyl-L-homocysteine (R08774). Catalysed by 2-methoxy-6-polyprenyl-1,4-benzoquinol methylase: COQ5.
  2-Polyprenyl-3-methyl-6-methoxy-1,4-benzoquinone <=> 2-Polyprenyl-3-methyl-5-hydroxy-6-methoxy-1,4-benzoquinone. 2-Polyprenyl-3-methyl-6-methoxy-1,4-benzoquinone + Reduced acceptor + Oxygen <=> 2-Polyprenyl-3-methyl-5-hydroxy-6-methoxy-1,4-benzoquinone + Acceptor + H2O (R08775, EC 1.14.13.-). Catalysed by 3-demethoxyubiquinol 3-hydroxylase: COQ7.
  L-Homocysteine <=> L-Methionine. S-Methyl-L-methionine + L-Homocysteine <=> 2 L-Methionine (R11063, EC 2.1.1.10). Catalysed by homocysteine S-methyltransferase: SAM4 (JDV02_000398).
  Sucrose <=> D-Glucose + D-Fructose. Sucrose + H2O <=> D-Fructose + D-Glucose (R00801, EC 3.2.1.10, 3.2.1.20, 3.2.1.26). Catalysed by oligo-1,6-glucosidase: JDV02_005846, JDV02_009682; alpha-glucosidase: JDV02_002026, JDV02_008233; beta-fructofuranosidase: INV1 (JDV02_006510), JDV02_009683.
  alpha,alpha-Trehalose <=> D-Glucose. alpha,alpha-Trehalose + H2O <=> 2 D-Glucose (R00010, EC 3.2.1.28). Catalysed by alpha,alpha-trehalase: NTH1_1 (JDV02_002245), JDV02_010767; alpha,alpha-trehalase: ATH1 (JDV02_005689).
  UDP-glucose <=> alpha,alpha'-Trehalose 6-phosphate. UDP-glucose + alpha-D-Glucose 6-phosphate <=> UDP + alpha,alpha'-Trehalose 6-phosphate (R02737, EC 2.4.1.15). Catalysed by trehalose 6-phosphate synthase: TPS1 (JDV02_003865); trehalose 6-phosphate synthase/phosphatase: JDV02_002984, JDV02_007288.
  alpha,alpha'-Trehalose 6-phosphate <=> alpha,alpha-Trehalose. alpha,alpha'-Trehalose 6-phosphate + H2O <=> alpha,alpha-Trehalose + Orthophosphate (R02778, EC 3.1.3.12). Catalysed by trehalose 6-phosphate synthase/phosphatase: JDV02_002984, JDV02_007288.
  Cellobiose <=> D-Glucose. Cellobiose + H2O <=> 2 D-Glucose (R00306, EC 3.2.1.21). Catalysed by beta-glucosidase: JDV02_000846, JDV02_008706; beta-glucosidase: BGL4, BGL1, JDV02_002302, JDV02_003002, CEL3B.
  Cellulose <=> Cellodextrin. Cellulose + H2O <=> Cellulose + Cellodextrin (R11307, EC 3.2.1.4). Catalysed by endoglucanase: JDV02_001469, JDV02_003208, JDV02_007534.
  Cellodextrin <=> Cellobiose. Cellodextrin + (n-2) H2O <=> (n-2) D-Glucose + Cellobiose (R02887, EC 3.2.1.21). Catalysed by beta-glucosidase: JDV02_000846, JDV02_008706; beta-glucosidase: BGL4, BGL1, JDV02_002302, JDV02_003002, CEL3B.
  Cellodextrin <=> Cellobiose (R11308, EC 3.2.1.4). Catalysed by endoglucanase: JDV02_001469, JDV02_003208, JDV02_007534.
  UDP-glucose <=> 1,3-beta-D-Glucan. UDP-glucose + 1,3-beta-D-Glucan <=> UDP + 1,3-beta-D-Glucan (R03118, EC 2.4.1.34). Catalysed by 1,3-beta-glucan synthase: FKS1_1 (JDV02_000046), FKS1_2 (JDV02_003647).
  1,3-beta-D-Glucan <=> D-Glucose. 1,3-beta-D-Glucan + H2O <=> D-Glucose + 1,3-beta-D-Glucan (R00308, EC 3.2.1.39, 3.2.1.58). Catalysed by glucan endo-1,3-beta-D-glucosidase: JDV02_002413, JDV02_007911; glucan 1,3-beta-glucosidase: JDV02_000565, JDV02_008221, JDV02_008460.
  beta-D-Glucoside <=> D-Glucose. beta-D-Glucoside + H2O <=> D-Glucose + ROH (R03527, EC 3.2.1.21). Catalysed by beta-glucosidase: JDV02_000846, JDV02_008706; beta-glucosidase: BGL4, BGL1, JDV02_002302, JDV02_003002, CEL3B.
  D-Glucuronolactone <=> D-Glucarate. D-Glucuronolactone + NAD+ + 2 H2O <=> D-Glucarate + NADH + H+ (R02957, EC 1.2.1.3). Catalysed by aldehyde dehydrogenase (NAD+): JDV02_000098, JDV02_002801, ALD5, ALD2_1, ALD2_3.
  L-Xylulose <=> L-Arabitol. L-Arabitol + NAD+ <=> L-Xylulose + NADH + H+ (R01903, EC 1.1.1.12). Catalysed by L-arabinitol 4-dehydrogenase: JDV02_008747, lad1 (JDV02_009291).
  O-Succinyl-L-homoserine <=> 2-Oxobutanoate. O-Succinyl-L-homoserine + H2O <=> 2-Oxobutanoate + Succinate + Ammonia (R00999, EC 2.5.1.48). Catalysed by cystathionine gamma-synthase: STR2, JDV02_004643, JDV02_006299, JDV02_008047.
  O-Succinyl-L-homoserine <=> L-Homocysteine. O-Succinyl-L-homoserine + Hydrogen sulfide <=> L-Homocysteine + Succinate (R01288, EC 2.5.1.48). Catalysed by cystathionine gamma-synthase: STR2, JDV02_004643, JDV02_006299, JDV02_008047.
  Indole-3-acetaldehyde <=> Indole-3-acetate. Indole-3-acetaldehyde + NAD+ + H2O <=> Indole-3-acetate + NADH + H+ (R02678, EC 1.2.1.3). Catalysed by aldehyde dehydrogenase (NAD+): JDV02_000098, JDV02_002801, ALD5, ALD2_1, ALD2_3.
  L-Tryptophan <=> Indolepyruvate. L-Tryptophan + H2O + Oxygen <=> Indolepyruvate + Ammonia + Hydrogen peroxide (R00677, EC 1.4.3.2). Catalysed by L-amino-acid oxidase: JDV02_000349.
  (Indol-3-yl)acetamide <=> Indole-3-acetate. (Indol-3-yl)acetamide + H2O <=> Indole-3-acetate + Ammonia (R03096, EC 3.5.1.4). Catalysed by amidase: AMD2, JDV02_002827, JDV02_002907, JDV02_003479, JDV02_004009, JDV02_004264, JDV02_004442, JDV02_004675, JDV02_007320, JDV02_008219, JDV02_010447, JDV02_010647, JDV02_010663.
  3-Indoleacetonitrile <=> Indole-3-acetate. 3-Indoleacetonitrile + 2 H2O <=> Indole-3-acetate + Ammonia (R03093, EC 3.5.5.1). Catalysed by nitrilase: JDV02_010469.
  L-Formylkynurenine <=> Formylanthranilate. L-Formylkynurenine + H2O <=> Formylanthranilate + L-Alanine (R03936, EC 3.7.1.3). Catalysed by kynureninase: BNA5.
  Anthranilate <=> L-Kynurenine. L-Kynurenine + H2O <=> Anthranilate + L-Alanine (R00987, EC 3.7.1.3). Catalysed by kynureninase: BNA5.
  L-Kynurenine <=> 4-(2-Aminophenyl)-2,4-dioxobutanoate. L-Kynurenine + 2-Oxoglutarate <=> 4-(2-Aminophenyl)-2,4-dioxobutanoate + L-Glutamate (R01956, EC 2.6.1.7). Catalysed by kynurenine aminotransferase: BNA3 (JDV02_010335).
  3-Hydroxyanthranilate <=> Cinnavalininate. 2 3-Hydroxyanthranilate + 4 Oxygen <=> Cinnavalininate + 2 Superoxide + 2 Hydrogen peroxide + 2 H+ (R02670, EC 1.11.1.21, 1.11.1.6). Catalysed by catalase: CAT3, CAT1, cat1; catalase-peroxidase: JDV02_000124.
  Nicotinate D-ribonucleotide <=> Nicotinate. Nicotinate D-ribonucleotide + Diphosphate + ADP + Orthophosphate <=> Nicotinate + 5-Phospho-alpha-D-ribose 1-diphosphate + ATP + H2O + H+ (R01724, EC 6.3.4.21). Catalysed by nicotinate phosphoribosyltransferase: NPT1 (JDV02_009067).
  Nicotinate D-ribonucleotide <=> Deamino-NAD+. Deamino-NAD+ + H2O <=> AMP + Nicotinate D-ribonucleotide (R03004, EC 3.6.1.22). Catalysed by NAD+ diphosphatase: NPY1 (JDV02_007354).
  Nicotinate D-ribonucleotide <=> Nicotinate D-ribonucleoside. Nicotinate D-ribonucleotide + H2O <=> Nicotinate D-ribonucleoside + Orthophosphate (R03346, EC 3.1.3.-). Catalysed by IMP and pyridine-specific 5'-nucleotidase: ISN1; pyrimidine and pyridine-specific 5'-nucleotidase: SDT1 (JDV02_007735).
  Nicotinate D-ribonucleoside <=> Nicotinate. Nicotinate D-ribonucleoside + H2O <=> Nicotinate + D-Ribose (R10046, EC 3.2.2.3). Catalysed by uridine nucleosidase: URH1.
  Nicotinate D-ribonucleotide <=> Nicotinate D-ribonucleoside. Nicotinate D-ribonucleotide + ADP <=> Nicotinate D-ribonucleoside + ATP (R03347, EC 2.7.1.173). Catalysed by nicotinamide/nicotinate riboside kinase: NRK1_1 (JDV02_001071), NRK1_2 (JDV02_002569).
  NAD+ <=> NADP+. ATP + NAD+ <=> ADP + NADP+ (R00104, EC 2.7.1.23). Catalysed by NAD+ kinase: JDV02_005255, UTR1 (JDV02_007031).
  NAD+ <=> Nicotinamide. NAD+ + Histone N6-acetyl-L-lysine + H2O <=> Nicotinamide + Histone-L-lysine + O-Acetyl-ADP-ribose + H+ (R10633, EC 2.3.1.286). Catalysed by NAD-dependent protein deacetylase SIR2: HST2 (JDV02_000394), JDV02_001359, SIR2 (JDV02_004528); NAD-dependent protein deacetylase/lipoamidase sirtuin 4: JDV02_007431; NAD-dependent protein deacetylase sirtuin 5: JDV02_004479.
  NAD+ <=> Nicotinamide. NAD+ + Protein N6-acetyl-L-lysine + H2O <=> Nicotinamide + Protein lysine + O-Acetyl-ADP-ribose + H+ (R10634, EC 2.3.1.286). Catalysed by NAD-dependent protein deacetylase SIR2: HST2, JDV02_001359, SIR2; NAD-dependent protein deacetylase/lipoamidase sirtuin 4: JDV02_007431; NAD-dependent protein deacetylase sirtuin 5: JDV02_004479.
  NAD+ <=> NADP+. NADPH + NAD+ + H+ <=> NADP+ + NADH + H+ (R13176, EC 7.1.1.1). Catalysed by proton-translocating NAD(P)+ transhydrogenase: JDV02_005639.
  dGDP <=> dGTP. dGTP + Pyruvate <=> dGDP + Phosphoenolpyruvate (R01858, EC 2.7.1.40). Catalysed by pyruvate kinase: PYK1.
  dGDP <=> dGMP. ATP + dGMP <=> ADP + dGDP (R02090, EC 2.7.4.8). Catalysed by guanylate kinase: GUK1.
  dCDP <=> dCMP. ATP + dCMP <=> ADP + dCDP (R01665, EC 2.7.4.14). Catalysed by UMP-CMP kinase: URA6.
  Links Enzyme N6-(lipoyl)lysine + 4-Methyl-2-oxopentanoate and [Dihydrolipoyllysine-residue (2-methylpropanoyl)transferase] S-(3-methylbutanoyl)dihydrolipoyllysine. 4-Methyl-2-oxopentanoate + Enzyme N6-(lipoyl)lysine <=> [Dihydrolipoyllysine-residue (2-methylpropanoyl)transferase] S-(3-methylbutanoyl)dihydrolipoyllysine + CO2 (R01702, EC 1.2.4.4). Catalysed by 2-oxoisovalerate dehydrogenase E1 component subunit alpha: JDV02_004391; 2-oxoisovalerate dehydrogenase E1 component subunit beta: JDV02_008461.
  1,4-beta-D-Mannan <=> D-Mannose. 1,4-beta-D-Mannan + (n-1) H2O <=> n D-Mannose (R01332, EC 3.2.1.78). Catalysed by mannan endo-1,4-beta-mannosidase: JDV02_004679.
  Formate <=> CO2. Formate + NAD+ <=> H+ + CO2 + NADH (R00519, EC 1.17.1.9). Catalysed by formate dehydrogenase: FDH1_1 (JDV02_004982).
  Formate <=> Oxalate. Oxalate <=> Formate + CO2 (R00522, EC 4.1.1.2). Catalysed by oxalate decarboxylase: JDV02_008738.
  Nitric oxide <=> Nitrous oxide. 2 Nitric oxide + NADH + H+ <=> Nitrous oxide + NAD+ + H2O (R02492, EC 1.7.1.14). Catalysed by fungal nitric oxide reductase: JDV02_000549.
  Nitric oxide <=> Nitrous oxide. 2 Nitric oxide + NADPH + H+ <=> Nitrous oxide + NADP+ + H2O (R09446, EC 1.7.1.14). Catalysed by fungal nitric oxide reductase: JDV02_000549.
  Nitric oxide <=> Nitrous oxide. Nitric oxide + Azide <=> Nitrous oxide + Nitrogen (R09808, EC 1.7.1.14). Catalysed by fungal nitric oxide reductase: JDV02_000549.
  Nitric oxide <=> Nitrous oxide. Nitric oxide + Ammonia <=> Nitrous oxide + H2O (R09809, EC 1.7.1.14). Catalysed by fungal nitric oxide reductase: JDV02_000549.
  4-Guanidinobutanamide <=> 4-Guanidinobutanoate. 4-Guanidinobutanamide + H2O <=> 4-Guanidinobutanoate + Ammonia (R03180, EC 3.5.1.4). Catalysed by amidase: AMD2, JDV02_002827, JDV02_002907, JDV02_003479, JDV02_004009, JDV02_004264, JDV02_004442, JDV02_004675, JDV02_007320, JDV02_008219, JDV02_010447, JDV02_010647, JDV02_010663.
  4-Guanidinobutanoate <=> 4-Aminobutanoate. L-Arginine + 4-Aminobutanoate <=> L-Ornithine + 4-Guanidinobutanoate (R01989, EC 2.1.4.1). Catalysed by glycine amidinotransferase: JDV02_008917.
  D-Arginine <=> 5-Guanidino-2-oxopentanoate. D-Arginine + H2O + Oxygen <=> 5-Guanidino-2-oxopentanoate + Ammonia + Hydrogen peroxide (R02923, EC 1.4.3.3). Catalysed by D-amino-acid oxidase: DAO1_1, IFG3_1, DAO1_2, IFG3_2, JDV02_008685, JDV02_010045.
  Pyridoxal phosphate <=> Pyridoxamine phosphate. Pyridoxamine phosphate + H2O + Oxygen <=> Pyridoxal phosphate + Ammonia + Hydrogen peroxide (R00277, EC 1.4.3.5). Catalysed by pyridoxamine 5'-phosphate oxidase: PDX3, JDV02_007930.
  Pyridoxamine phosphate <=> Pyridoxamine. ATP + Pyridoxamine <=> ADP + Pyridoxamine phosphate (R02493, EC 2.7.1.35). Catalysed by pyridoxine kinase: BUD16.
  D-Gluconic acid <=> D-Glucono-1,5-lactone. D-Glucono-1,5-lactone + H2O <=> D-Gluconic acid (R01519, EC 3.1.1.17). Catalysed by gluconolactonase: JDV02_007298.
  D-Gluconic acid <=> 6-Phospho-D-gluconate. ATP + D-Gluconic acid <=> ADP + 6-Phospho-D-gluconate (R01737, EC 2.7.1.12). Catalysed by gluconokinase: JDV02_007108.
  2-Dehydro-3-deoxy-D-gluconate <=> (4S)-4,6-Dihydroxy-2,5-dioxohexanoate. 2-Dehydro-3-deoxy-D-gluconate + NAD+ <=> (4S)-4,6-Dihydroxy-2,5-dioxohexanoate + NADH + H+ (R01542, EC 1.1.1.127). Catalysed by 2-dehydro-3-deoxy-D-gluconate 5-dehydrogenase: JDV02_008205.
  O-Phospho-L-serine <=> L-Cysteine. O-Phospho-L-serine + Hydrogen sulfide <=> L-Cysteine + Orthophosphate (R07274, EC 2.5.1.47). Catalysed by cysteine synthase: CYS17, cys12.
  Thiamine <=> 5-(2-Hydroxyethyl)-4-methylthiazole + 4-Amino-5-hydroxymethyl-2-methylpyrimidine. Thiamine + H2O <=> 4-Amino-5-hydroxymethyl-2-methylpyrimidine + 5-(2-Hydroxyethyl)-4-methylthiazole + H+ (R02133, EC 3.5.99.2). Catalysed by hydroxymethylpyrimidine/phosphomethylpyrimidine kinase / thiaminase: THI20.
  4-Amino-5-aminomethyl-2-methylpyrimidine <=> 4-Amino-5-hydroxymethyl-2-methylpyrimidine. 4-Amino-5-aminomethyl-2-methylpyrimidine + H2O <=> 4-Amino-5-hydroxymethyl-2-methylpyrimidine + Ammonia (R09993, EC 3.5.99.2). Catalysed by hydroxymethylpyrimidine/phosphomethylpyrimidine kinase / thiaminase: THI20.
  Tryptamine <=> Indole-3-acetaldehyde. Tryptamine + H2O + Oxygen <=> Indole-3-acetaldehyde + Ammonia + Hydrogen peroxide (R02173, EC 1.4.3.4). Catalysed by monoamine oxidase: JDV02_004677, JDV02_004802, JDV02_009142.
  Androstenedione <=> 5alpha-Androstane-3,17-dione. 5alpha-Androstane-3,17-dione + NADP+ <=> Androstenedione + NADPH + H+ (R10242, EC 1.3.1.22). Catalysed by 3-oxo-5-alpha-steroid 4-dehydrogenase 3 / polyprenol reductase: DFG10.
  Estrone <=> Estradiol-17beta. Estradiol-17beta + NAD+ <=> Estrone + NADH + H+ (R02352, EC 1.1.1.62). Catalysed by 17beta-estradiol 17-dehydrogenase / very-long-chain 3-oxoacyl-CoA reductase: JDV02_003173.
  Estriol <=> 16alpha-Hydroxyestrone. Estriol + NAD+ <=> 16alpha-Hydroxyestrone + NADH + H+ (R04681, EC 1.1.1.62). Catalysed by 17beta-estradiol 17-dehydrogenase / very-long-chain 3-oxoacyl-CoA reductase: JDV02_003173.
  Estriol <=> 16alpha-Hydroxyestrone. Estriol + NADP+ <=> 16alpha-Hydroxyestrone + NADPH + H+ (R04682, EC 1.1.1.62). Catalysed by 17beta-estradiol 17-dehydrogenase / very-long-chain 3-oxoacyl-CoA reductase: JDV02_003173.
  Estrone <=> Estradiol-17beta. Estradiol-17beta + NADP+ <=> Estrone + NADPH + H+ (R02353, EC 1.1.1.62). Catalysed by 17beta-estradiol 17-dehydrogenase / very-long-chain 3-oxoacyl-CoA reductase: JDV02_003173.
  dTMP <=> dTDP. dTDP + H2O <=> dTMP + Orthophosphate (R02092, EC 3.6.1.5). Catalysed by Golgi apyrase: YND1.
  dTDP <=> dTTP. dTTP + H2O <=> dTDP + Orthophosphate (R02095, EC 3.6.1.5). Catalysed by Golgi apyrase: YND1.
  dTTP <=> dTMP. dTTP + H2O <=> dTMP + Diphosphate (R11323, EC 3.6.1.-). Catalysed by nucleoside triphosphate pyrophosphatase: JDV02_009183.
  Thymidine <=> dTMP. dTMP + H2O <=> Thymidine + Orthophosphate (R01569, EC 3.1.3.89). Catalysed by 5'-deoxynucleotidase: JDV02_003164.
  8-Amino-7-oxononanoate <=> 7,8-Diaminononanoate. Spermidine + 8-Amino-7-oxononanoate <=> N-(3-Aminopropyl)-4-aminobutanal + 7,8-Diaminononanoate (R13517, EC 2.6.1.127). Catalysed by bifunctional dethiobiotin synthetase / spermidine---8-amino-7-oxononanoate transaminase: JDV02_002469.
  7,8-Diaminononanoate <=> 8-Amino-7-(carboxyamino)nonanoate. 7,8-Diaminononanoate + CO2 <=> 8-Amino-7-(carboxyamino)nonanoate (R12933, EC 6.3.3.3). Catalysed by bifunctional dethiobiotin synthetase / spermidine---8-amino-7-oxononanoate transaminase: JDV02_002469.
  Biotin <=> Biotinyl-5'-AMP. ATP + Biotin <=> Diphosphate + Biotinyl-5'-AMP (R01074, EC 6.3.4.10, 6.3.4.11, 6.3.4.15, 6.3.4.9). Catalysed by biotin---protein ligase: BPL1 (JDV02_008649).
  Biotinyl-5'-AMP <=> Holo-[carboxylase]. Biotinyl-5'-AMP + Apo-[carboxylase] <=> AMP + Holo-[carboxylase] (R05145, EC 6.3.4.10, 6.3.4.11, 6.3.4.15, 6.3.4.9). Catalysed by biotin---protein ligase: BPL1.
  (S)-Ureidoglycolate <=> Urea. (S)-Ureidoglycolate <=> Glyoxylate + Urea (R00776, EC 4.3.2.3). Catalysed by ureidoglycolate lyase: JDV02_006666.
  Urea <=> Urea-1-carboxylate. ATP + Urea + HCO3- <=> ADP + Orthophosphate + Urea-1-carboxylate (R00774, EC 6.3.4.6). Catalysed by urea/guanidine carboxylase: JDV02_004007, JDV02_004980; urea carboxylase / allophanate hydrolase: JDV02_003952.
  Urea-1-carboxylate <=> CO2. Urea-1-carboxylate + H2O <=> 2 CO2 + 2 Ammonia (R00005, EC 3.5.1.54). Catalysed by urea carboxylase / allophanate hydrolase: JDV02_003952.
  Urea <=> HCO3-. Urea + 2 H2O <=> HCO3- + 2 Ammonia (R13420, EC 3.5.1.5). Catalysed by urease: URE1 (JDV02_009197).
  HCO3- <=> CO2. HCO3- + H+ <=> CO2 + H2O (R10092, EC 4.2.1.1). Catalysed by carbonic anhydrase: JDV02_002349, JDV02_007294.
  ADP-glucose <=> D-Glucose 1-phosphate. ADP-glucose + H2O <=> AMP + D-Glucose 1-phosphate (R00951, EC 3.6.1.21). Catalysed by ADP-sugar diphosphatase: JDV02_000316.
  Starch <=> alpha-D-Glucose. Starch + H2O <=> D-Glucose + Starch (R01790, EC 3.2.1.3). Catalysed by glucoamylase: JDV02_002899, JDV02_006212.
  Starch <=> Dextrin. Starch <=> Dextrin + Maltose (R02112, EC 3.2.1.1). Catalysed by alpha-amylase: JDV02_000101, JDV02_008220.
  Maltodextrin <=> Maltose. Maltodextrin + H2O <=> Maltose (R11262, EC 3.2.1.1). Catalysed by alpha-amylase: JDV02_000101, JDV02_008220.
  Maltose <=> D-Glucose. Maltose + H2O <=> 2 D-Glucose (R00028, EC 3.2.1.20). Catalysed by alpha-glucosidase: JDV02_002026, JDV02_008233.
  4a-Hydroxytetrahydrobiopterin <=> Dihydrobiopterin. 4a-Hydroxytetrahydrobiopterin <=> Dihydrobiopterin + H2O (R04734, EC 4.2.1.96). Catalysed by 4a-hydroxytetrahydrobiopterin dehydratase: JDV02_007786.
  Tetrahydrobiopterin <=> 7,8-Dihydrobiopterin. Tetrahydrobiopterin + NADP+ <=> 7,8-Dihydrobiopterin + NADPH + H+ (R11765, EC 1.5.1.3). Catalysed by dihydrofolate reductase: JDV02_000788.
  Naringenin <=> Naringenin 7-O-beta-D-glucoside. Naringenin 7-O-beta-D-glucoside + H2O <=> Naringenin + beta-D-Glucose (R13081, EC 3.2.1.21). Catalysed by beta-glucosidase: BGL4, BGL1, JDV02_002302, JDV02_003002, CEL3B.
  Tyramine <=> 4-Hydroxyphenylacetaldehyde. Tyramine + H2O + Oxygen <=> 4-Hydroxyphenylacetaldehyde + Ammonia + Hydrogen peroxide (R02382, EC 1.4.3.21, 1.4.3.4). Catalysed by monoamine oxidase: JDV02_004677, JDV02_004802, JDV02_009142; primary-amine oxidase: JDV02_000415, JDV02_002803, JDV02_010588, AMO1.
  Very-long-chain acyl-CoA <=> Very-long-chain trans-2,3-dehydroacyl-CoA. Very-long-chain acyl-CoA + NADP+ <=> Very-long-chain trans-2,3-dehydroacyl-CoA + NADPH + H+ (R10828, EC 1.3.1.93). Catalysed by very-long-chain enoyl-CoA reductase: TSC13 (JDV02_006346).
  1,3-Diaminopropane <=> 3-Aminopropanal. 1,3-Diaminopropane + Oxygen + H2O <=> 3-Aminopropanal + Ammonia + Hydrogen peroxide (R03139, EC 1.4.3.21). Catalysed by primary-amine oxidase: JDV02_000415, JDV02_002803, JDV02_010588, AMO1.
  (S)-4-Hydroxymandelonitrile <=> Dhurrin. Dhurrin + H2O <=> (S)-4-Hydroxymandelonitrile + beta-D-Glucose (R10035, EC 3.2.1.21). Catalysed by beta-glucosidase: JDV02_000846, JDV02_008706; beta-glucosidase: BGL4, BGL1, JDV02_002302, JDV02_003002, CEL3B.
  Sphinganine <=> Sphinganine 1-phosphate. ATP + Sphinganine <=> ADP + Sphinganine 1-phosphate (R02976, EC 2.7.1.91). Catalysed by sphingosine kinase: LCB4.
  Sphinganine 1-phosphate <=> Ethanolamine phosphate. Sphinganine 1-phosphate <=> Ethanolamine phosphate + Hexadecanal (R02464, EC 4.1.2.27). Catalysed by sphinganine-1-phosphate aldolase: DPL1.
  Sphinganine <=> Dihydroceramide. Dihydroceramide + H2O <=> Fatty acid + Sphinganine (R06518, EC 3.5.1.23). Catalysed by dihydroceramidase: YDC1 (JDV02_001840); neutral ceramidase: JDV02_002855, JDV02_006769, JDV02_008487.
  Dihydroceramide <=> Phytoceramide. Dihydroceramide + 2 Ferrocytochrome b5 + Oxygen + 2 H+ <=> Phytoceramide + 2 Ferricytochrome b5 + H2O (R06526, EC 1.14.18.5). Catalysed by sphinganine C4-monooxygenase: SUR2 (JDV02_002746).
  Sphinganine <=> Sphinganine 1-phosphate. Sphinganine 1-phosphate + H2O <=> Sphinganine + Orthophosphate (R06520, EC 3.1.3.4, 3.1.3.-). Catalysed by dihydrosphingosine 1-phosphate phosphatase: LCB3 (JDV02_006065).
  Sphinganine <=> Phytosphingosine. Sphinganine + 2 Ferrocytochrome b5 + Oxygen + 2 H+ <=> Phytosphingosine + 2 Ferricytochrome b5 + H2O (R06525, EC 1.14.18.5). Catalysed by sphinganine C4-monooxygenase: SUR2.
  Phytosphingosine <=> Phytoceramide. C26-CoA + Phytosphingosine <=> CoA + Phytoceramide (R06527, EC 2.3.1.297). Catalysed by very-long-chain ceramide synthase: lag1_1, lag1_2, lag1_3, LAG1.
  Phytosphingosine <=> Phytoceramide. Phytoceramide + H2O <=> Fatty acid + Phytosphingosine (R06528, EC 3.5.1.23). Catalysed by neutral ceramidase: JDV02_002855, JDV02_006769, JDV02_008487.
  Sphingomyelin <=> Ceramide 1-phosphate. Sphingomyelin + H2O <=> Choline + Ceramide 1-phosphate (R02542, EC 3.1.4.41). Catalysed by sphingomyelin phosphodiesterase D: JDV02_004670.
  N-Acylsphingosine <=> Sphingomyelin. Sphingomyelin + H2O <=> N-Acylsphingosine + Choline phosphate (R02541, EC 3.1.4.12). Catalysed by sphingomyelin phosphodiesterase: JDV02_003084, JDV02_004160, JDV02_005048; sphingomyelin phosphodiesterase 2: ISC1 (JDV02_007062).
  Galactosylceramide <=> GM4. Galactosylceramide + N-Acetylneuraminate <=> GM4 + H2O (R04018, EC 3.2.1.18). Catalysed by sialidase-1: JDV02_009141.
  Formaldehyde <=> S-(Hydroxymethyl)glutathione. Glutathione + Formaldehyde <=> S-(Hydroxymethyl)glutathione (R06982, EC 4.4.1.22). Catalysed by S-(hydroxymethyl)glutathione synthase: JDV02_003941.
  S-(Hydroxymethyl)glutathione <=> S-Formylglutathione. S-(Hydroxymethyl)glutathione + NAD+ <=> S-Formylglutathione + NADH + H+ (R06983, EC 1.1.1.284). Catalysed by S-(hydroxymethyl)glutathione dehydrogenase / alcohol dehydrogenase: FDH1_2.
  S-Formylglutathione <=> Formate. S-Formylglutathione + H2O <=> Formate + Glutathione (R00527, EC 3.1.2.12). Catalysed by S-formylglutathione hydrolase: JDV02_000714.
